P. pastoris model iMT1026 v3 (Ampholyt/ppa-yli-comparison): tRNA charging
Organism: Komagataella phaffii GS115
55 reactions and 47 genes.

reaction | equation | compartment | EC | gene rule | PMID
Alanyl-tRNA synthetase | ATP + L-Alanine + tRNA(Ala) → Diphosphate + AMP + L-Alanyl-tRNA(Ala) | mitochondria | 6.1.1.7 | - | -
Cysteinyl-tRNA synthetase | ATP + L-Cysteine + tRNA(Cys) → Diphosphate + AMP + L-Cysteinyl-tRNA(Cys) | mitochondria | 6.1.1.16 | - | -
glutamyl-tRNA(Gln) amidotransferase | H2O + L-Glutamine + ATP + L-Glutamyl-tRNA(Gln) → H+ + Phosphate + L-Glutamate + ADP + L-Glutaminyl-tRNA(Gln) | cytosol | 6.3.5.7 | PAS_chr2-1_0400 | -
Glutamyl-tRNA synthetase | L-Glutamate + ATP + tRNA (Glu) → Diphosphate + AMP + L-Glutamyl-tRNA(Glu) | cytosol | 6.1.1.17, 6.1.1.24 | PAS_chr1-4_0598 | -
glutamyl-tRNA(Gln) amidotransferase | H2O + ATP + L-Glutamine + L-Glutamyl-tRNA(Gln) → H+ + Phosphate + ADP + L-Glutamate + L-Glutaminyl-tRNA(Gln) | mitochondria | 6.3.5.7 | PAS_chr4_0705 | -
glutamyl-tRNA synthetase, mitochondrial | ATP + L-Glutamate + tRNA (Glu) → Diphosphate + AMP + L-Glutamyl-tRNA(Glu) | mitochondria | 6.1.1.17, 6.1.1.24 | PAS_chr1-1_0241 | -
Glutaminyl-tRNA synthetase | ATP + L-Glutamine + tRNA(Gln) → Diphosphate + AMP + L-Glutaminyl-tRNA(Gln) | mitochondria | 6.1.1.18 | - | -
Glycyl-tRNA synthetase | ATP + Glycine + tRNA(Gly) → Diphosphate + AMP + Glycyl-tRNA(Gly) | mitochondria | 6.1.1.14 | PAS_chr3_0376 | -
Prolyl-tRNA synthetase | ATP + L-Proline + tRNA(Pro) → Diphosphate + AMP + L-Prolyl-tRNA(Pro) | mitochondria | 6.1.1.15 | PAS_chr1-1_0391 | -
Seryl-tRNA synthetase | ATP + L-Serine + tRNA(Ser) → Diphosphate + AMP + L-Seryl-tRNA(Ser) | mitochondria | 6.1.1.11 | PAS_chr1-4_0104 | -
S-Adenosyl-L-methionine:tRNA guanine N2-methyltransferase | tRNA(Ala) + S-Adenosyl-L-methionine ⇌ S-Adenosyl-L-homocysteine + tRNA containing N2-methylguanine | mitochondria | 2.1.1.32 | PAS_chr2-1_0090 | -
S-Adenosyl-L-methionine:tRNA guanine N2-methyltransferase | S-Adenosyl-L-methionine + tRNA guanine ⇌ S-Adenosyl-L-homocysteine + tRNA containing N2-methylguanine | mitochondria | 2.1.1.32 | PAS_chr2-1_0090 | -
S-Adenosyl-L-methionine:tRNA guanine N2-methyltransferase | S-Adenosyl-L-methionine + tRNA guanine ⇌ S-Adenosyl-L-homocysteine + tRNA containing N2-methylguanine | cytosol | 2.1.1.32 | PAS_chr2-1_0090 | -
delta2-isopentenyl-diphosphate:tRNA isopentenyltransferase | Dimethylallyl diphosphate + tRNA → Diphosphate + tRNA containing 6-isopentenyladenosine | cytosol | - | PAS_chr1-3_0185 | -
tRNA-uridine uracilmutase | tRNA ⇌ tRNAP | mitochondria | 5.4.99.12 | PAS_chr2-1_0777 or PAS_chr4_0178 or PAS_chr2-1_0090 | -
tRNA-uridine uracilmutase | tRNA uridine ⇌ tRNA pseudouridine | cytosol | 5.4.99.12 | PAS_chr1-4_0212 or PAS_chr1-3_0271 or PAS_chr2-1_0067 or PAS_chr2-2_0149 or PAS_chr3_1088 | -
tRNA-uridine uracilmutase | tRNA uridine ⇌ tRNA pseudouridine | mitochondria | 5.4.99.12 | PAS_chr2-1_0777 or PAS_chr4_0178 | -
Asp-tRNA(Asn):L-glutamine amido-ligase (ADP-forming) | H2O + L-Glutamine + ATP + L-Aspartyl-tRNA(Asn) → Phosphate + L-Glutamate + ADP + L-Asparaginyl-tRNA(Asn) | cytosol | 6.3.5.6 | PAS_chr2-1_0400 | -
Asp-tRNA(Asn):L-glutamine amido-ligase (ADP-forming) | H2O + ATP + L-Glutamine + L-Aspartyl-tRNA(Asn) → Phosphate + ADP + L-Glutamate + L-Asparaginyl-tRNA(Asn) | mitochondria | 6.3.5.6 | PAS_chr4_0705 | -
L-serine:tRNASec ligase (AMP-forming) | ATP + L-Serine + tRNA(Sec) → Diphosphate + AMP + L-Seryl-tRNA(Sec) | cytosol | 6.1.1.11 | PAS_chr1-4_0463 | -
L-serine:tRNASec ligase (AMP-forming) | ATP + L-Serine + tRNA(Sec) → Diphosphate + AMP + L-Seryl-tRNA(Sec) | mitochondria | 6.1.1.11 | PAS_chr1-4_0104 | -
Alanyl-tRNA synthetase | ATP + L-Alanine + tRNA(Ala) → Diphosphate + AMP + L-Alanyl-tRNA(Ala) | cytosol | 6.1.1.7 | PAS_chr3_0462 | -
Arginyl-tRNA synthetase, mitochondrial | ATP + L-Arginine + tRNA(Arg) → Diphosphate + AMP + L-Arginyl-tRNA(Arg) | mitochondria | 6.1.1.19 | PAS_chr3_0166 | -
Asparaginyl-tRNA synthetase | ATP + L-Asparagine + tRNA(Asn) → Diphosphate + AMP + L-Asparaginyl-tRNA(Asn) | cytosol | 6.1.1.22 | PAS_chr1-1_0390 | -
asparaginyl-tRNA synthetase, miotchondrial | ATP + L-Asparagine + tRNA(Asn) → Diphosphate + AMP + L-Asparaginyl-tRNA(Asn) | mitochondria | 6.1.1.22 | PAS_chr1-1_0392 | -
Aspartyl-tRNA synthetase | ATP + L-Aspartate + tRNA(Asp) → Diphosphate + AMP + L-Aspartyl-tRNA(Asp) | cytosol | 6.1.1.12, 6.1.1.23 | PAS_chr1-4_0095 | -
Aspartyl-tRNA synthetase, mitochondrial | ATP + L-Aspartate + tRNA(Asp) → Diphosphate + AMP + L-Aspartyl-tRNA(Asp) | mitochondria | 6.1.1.12, 6.1.1.23 | PAS_chr4_0101 | -
Cysteinyl-tRNA synthetase | ATP + L-Cysteine + tRNA(Cys) → Diphosphate + AMP + L-Cysteinyl-tRNA(Cys) | cytosol | 6.1.1.16 | PAS_chr1-4_0514 | -
Glutaminyl-tRNA synthetase | L-Glutamine + ATP + tRNA(Gln) → Diphosphate + AMP + L-Glutaminyl-tRNA(Gln) | cytosol | 6.1.1.18 | PAS_chr3_0285 | -
Glycyl-tRNA synthetase | ATP + Glycine + tRNA(Gly) → Diphosphate + AMP + Glycyl-tRNA(Gly) | cytosol | 6.1.1.14 | PAS_chr3_0376 | -
Histidyl-tRNA synthetase | ATP + L-Histidine + tRNA(His) → Diphosphate + AMP + L-Histidyl-tRNA(His) | cytosol | 6.1.1.21 | PAS_chr1-3_0244 | -
histidyl-tRNA synthetase, mitochondrial | ATP + L-Histidine + tRNA(His) → Diphosphate + AMP + L-Histidyl-tRNA(His) | mitochondria | 6.1.1.21 | PAS_chr1-3_0244 | -
Isoleucyl-tRNA synthetase | ATP + L-Isoleucine + tRNA(Ile) → Diphosphate + AMP + L-Isoleucyl-tRNA(Ile) | cytosol | 6.1.1.5 | PAS_chr4_0709 | -
isoleucyl-tRNA synthetase, mitochondrial | ATP + L-Isoleucine + tRNA(Ile) → Diphosphate + AMP + L-Isoleucyl-tRNA(Ile) | mitochondria | 6.1.1.5 | PAS_chr2-1_0123 | -
Leucyl-tRNA synthetase | ATP + L-Leucine + tRNA(Leu) → Diphosphate + AMP + L-Leucyl-tRNA(Leu) | cytosol | 6.1.1.4 | PAS_chr4_0393 | -
leucyl-tRNA synthetase, mitochondrial | ATP + L-Leucine + tRNA(Leu) → Diphosphate + AMP + L-Leucyl-tRNA(Leu) | mitochondria | 6.1.1.4 | PAS_chr1-4_0534 | -
Lysyl-tRNA synthetase | ATP + L-Lysine + tRNA(Lys) → Diphosphate + AMP + L-Lysine-tRNA (Lys) | cytosol | 6.1.1.6 | PAS_chr3_0949 | -
Lysyl-tRNA synthetase, mitochondrial | ATP + L-Lysine + tRNA(Lys) → Diphosphate + AMP + L-Lysine-tRNA (Lys) | mitochondria | 6.1.1.6 | PAS_chr1-1_0047 | -
Methionyl-tRNA synthetase | ATP + L-Methionine + tRNA(Met) → Diphosphate + AMP + L-Methionyl-tRNA (Met) | cytosol | 6.1.1.10 | PAS_chr2-1_0346 | -
methionyl-tRNA synthetase, mitochondrial | ATP + L-Methionine + tRNA(Met) → Diphosphate + AMP + L-Methionyl-tRNA (Met) | mitochondria | 6.1.1.10 | PAS_chr2-1_0396 | -
Methionyl-tRNA formyltransferase, mitochondrial | 10-Formyltetrahydrofolate + L-Methionyl-tRNA (Met) → H+ + Tetrahydrofolate + N-Formylmethionyl-tRNA | mitochondria | 2.1.2.9 | PAS_chr1-1_0212 | -
Phenylalanyl-tRNA synthetase | ATP + L-Phenylalanine + tRNA(Phe) → Diphosphate + AMP + L-Phenylalanyl-tRNA(Phe) | cytosol | 6.1.1.20 | PAS_chr3_0144 and PAS_chr4_0276 | -
phenylalanyl-tRNA synthetase, mitochondrial | ATP + L-Phenylalanine + tRNA(Phe) → Diphosphate + AMP + L-Phenylalanyl-tRNA(Phe) | mitochondria | 6.1.1.20 | PAS_chr1-4_0558 | -
Prolyl-tRNA synthetase | ATP + L-Proline + tRNA(Pro) → Diphosphate + AMP + L-Prolyl-tRNA(Pro) | cytosol | 6.1.1.15 | PAS_chr2-2_0209 or PAS_chr1-1_0391 | -
Seryl-tRNA synthetase | ATP + L-Serine + tRNA(Ser) → Diphosphate + AMP + L-Seryl-tRNA(Ser) | cytosol | 6.1.1.11 | PAS_chr1-4_0104 or PAS_chr1-4_0463 | -
Threonyl-tRNA synthetase | ATP + L-Threonine + tRNA(Thr) → Diphosphate + AMP + L-Threonyl-tRNA(Thr) | cytosol | 6.1.1.3 | PAS_chr2-2_0238 | -
threonyl-tRNA synthetase, mitochondrial | ATP + L-Threonine + tRNA(Thr) → Diphosphate + AMP + L-Threonyl-tRNA(Thr) | mitochondria | 6.1.1.3 | PAS_chr2-1_0673 | -
Tryptophanyl-tRNA synthetase | ATP + L-Tryptophan + tRNA(Trp) → Diphosphate + AMP + L-Tryptophanyl-tRNA(Trp) | cytosol | 6.1.1.2 | PAS_chr3_0165 | -
Tryptophanyl-tRNA synthetase, mitochondrial | ATP + L-Tryptophan + tRNA(Trp) → Diphosphate + AMP + L-Tryptophanyl-tRNA(Trp) | mitochondria | 6.1.1.2 | PAS_chr2-2_0245 | -
tyrosyl-tRNA synthetase | ATP + L-Tyrosine + tRNA(Tyr) → Diphosphate + AMP + L-Tyrosyl-tRNA(Tyr) | cytosol | 6.1.1.1 | PAS_chr4_0522 | -
tyrosyl-tRNA synthetase, mitochondrial | ATP + L-Tyrosine + tRNA(Tyr) → Diphosphate + AMP + L-Tyrosyl-tRNA(Tyr) | mitochondria | 6.1.1.1 | PAS_chr3_1110 | -
Valyl-tRNA synthetase | ATP + L-Valine + tRNA(Val) → Diphosphate + AMP + L-Valyl-tRNA(Val) | cytosol | 6.1.1.9 | PAS_chr3_0754 | -
valyl-tRNA synthetase, mitochondrial | ATP + L-Valine + tRNA(Val) → Diphosphate + AMP + L-Valyl-tRNA(Val) | mitochondria | 6.1.1.9 | PAS_chr3_0754 | -
L-Arginyl-tRNA:protein arginyltransferase | L-Arginyl-tRNA(Arg) + Protein → tRNA(Arg) + L-Arginyl-protein | cytosol | 2.3.2.8 | PAS_chr4_0401 | -
Arginyl-tRNA synthetase | ATP + L-Arginine + tRNA(Arg) → Diphosphate + AMP + L-Arginyl-tRNA(Arg) | cytosol | 6.1.1.19 | PAS_chr3_0166 | -